One subsystem of AGORA2 Campylobacter coli 80352, a genome-scale metabolic model of Campylobacter coli 80352, version 2.01: 10 reactions and 9 genes.

1. 3,4-Dihydroxy-2-butanone-4-phosphate synthase, EC 4.1.99.12
   D-ribulose 5-phosphate(2-) => 3,4-dihydroxy-2-butanone 4-phosphate + Formate + H+  (cytosol)
   Genes: (CCO14_RS07875 or ribA [WP_002778984.1] or CCO14_RS05465) and CCO14_RS07875
   MetaNetX MNXR26412

2. riboflavin synthase, EC 2.5.1.9
   4-(1-D-Ribitylamino)-5-aminouracil + 3,4-dihydroxy-2-butanone 4-phosphate => 6,7-Dimethyl-8-(1-D-ribityl)lumazine + 2 H2O + phosphate  (cytosol)
   Genes: CCO14_RS01610 or WP_002800550.1
   MetaNetX MNXR82301

3. riboflavin synthase, EC 2.5.1.9
   2 6,7-Dimethyl-8-(1-D-ribityl)lumazine => 4-(1-D-Ribitylamino)-5-aminouracil + Riboflavin  (cytosol)
   Genes: CCO14_RS06290
   MetaNetX MNXR84099

4. Riboflavin Kinase, EC 2.7.1.26
   ATP + Riboflavin => ADP + FMN + H+  (cytosol)
   Genes: CCO14_RS07970 and CCO14_RS07970
   KEGG R00549; MetaNetX MNXR103429

5. FMN Adenylyltransferase, EC 2.7.7.2
   ATP + FMN + H+ => FAD + Diphosphate  (cytosol)
   Genes: CCO14_RS07970 and CCO14_RS07970
   Rhea 17240; KEGG R00161; MetaNetX MNXR95501

6. GTP cyclohydrolase II, EC 3.5.4.25
   GTP + 3 H2O => 2,5-Diamino-6-hydroxy-4-(5-phosphoribosylamino)-pyrimidine + Formate + 2 H+ + Diphosphate  (cytosol)
   Genes: ribA [WP_002778984.1] or CCO14_RS05465 or CCO14_RS07875
   MetaNetX MNXR2835

7. diaminohydroxyphosphoribosylaminopyrimidine deaminase, EC 3.5.4.26
   2,5-Diamino-6-hydroxy-4-(5-phosphoribosylamino)-pyrimidine + H2O + H+ => 5-Amino-6-(5-phosphoribosylamino)uracil + Ammonium  (cytosol)
   Genes: CCO14_RS09430 and CCO14_RS09430
   MetaNetX MNXR82287

8. 5-amino-6-(5-phosphoribosylamino)uracil reductase, EC 1.1.1.193
   5-Amino-6-(5-phosphoribosylamino)uracil + H+ + NADPH => 5-Amino-6-(5-phosphoribitylamino)uracil + NADP+  (cytosol)
   Genes: CCO14_RS09430 or CCO14_RS09430
   MetaNetX MNXR745

9. pyrimidine phosphatase, EC 3.1.3.-
   5-Amino-6-(5-phosphoribitylamino)uracil + H2O => 4-(1-D-Ribitylamino)-5-aminouracil + phosphate  (cytosol)
   MetaNetX MNXR4352

10. GTP diphosphokinase, EC 2.7.6.5
   ATP + GTP => AMP + Guanosine 3-diphosphate 5-triphosphate + H+  (cytosol)
   Genes: CCO14_RS04470
   MetaNetX MNXR69192

Subsystem: Vitamin B2 metabolism